One subsystem of Zm_model_may_16_anaerobic_GF_2026_isobutanol (nnguyen3/Zmobilis-OptKnock), a genome-scale metabolic model of Zymomonas mobilis subsp. mobilis ZM4 = ATCC 31821: 246 reactions and 16 genes (part 1 of 2).

- Phosphatidylethanolamine (ditetradecanoyl, n-C14:0) + H2O -> 2-Acyl-sn-glycero-3-phosphoethanolamine (n-C14:0) + H+ + Tetradecanoate (n-C14:0) in the periplasm. Phospholipase A1 (phosphatidylethanolamine, n-C14:0) (periplasm), no gene assigned.
- 2-Acyl-sn-glycero-3-phosphoethanolamine (n-C14:0) + H2O -> H+ + Tetradecanoate (n-C14:0) + Sn-Glycero-3-phosphoethanolamine in the cytosol. Lysophospholipase L2 (2-acylglycerophosphoethanolamine, n-C14:0), no gene assigned.
- Sn-Glycero-3-phosphoethanolamine + H2O -> H+ + Glycerol 3-phosphate + Ethanolamine in the cytosol. Glycerophosphodiester phosphodiesterase (Glycerophosphoethanolamine) (EC 3.1.4.2, 3.1.4.46), no gene assigned.
- Glycerol 3-phosphate + CDP-1,2-dioctadecanoylglycerol -> H+ + CMP + Phosphatidylglycerophosphate (dioctadecanoyl, n-C18:0) in the cytosol. Phosphatidylglycerol synthase (n-C18:0) (EC 2.7.8.5), encoded by ZMO1_ZMO0096.
- H2O + Phosphatidylglycerophosphate (dioctadecanoyl, n-C18:0) -> Phosphate + Phosphatidylglycerol (dioctadecanoyl, n-C18:0) in the cytosol. Phosphatidylglycerol phosphate phosphatase (n-C18:0) (EC 3.1.3.27), no gene assigned.
- 2-Acyl-sn-glycero-3-phosphoglycerol (n-C18:0) + Phosphatidylglycerol (dioctadecanoyl, n-C18:0) -> Glycerophosphoglycerol + Acyl phosphatidylglycerol (n-C18:0) in the cytosol. Lysophospholipase L2 (acyltransferase, 2-acyl-glycerophosphoglycerol, n-C18:0), no gene assigned.
- Glycerophosphoglycerol + H2O -> H+ + Glycerol 3-phosphate + Glycerol in the cytosol. Glycerophosphodiester phosphodiesterase (Glycerophosphoglycerol) (EC 3.1.4.46), no gene assigned.
- Glycerol 3-phosphate + Cis-tetradec-7-enoyl-[acyl-carrier protein] (n-C14:1) -> 1-tetradec-7-enoyl-sn-glycerol 3-phosphate + Acyl carrier protein in the cytosol. Glycerol-3-phosphate acyltransferase (C14:1) (EC 2.3.1.15), encoded by ZMO1_ZMO1279.
- Cis-tetradec-7-enoyl-[acyl-carrier protein] (n-C14:1) + 1-tetradec-7-enoyl-sn-glycerol 3-phosphate -> 1,2-ditetradec-7-enoyl-sn-glycerol 3-phosphate + Acyl carrier protein in the cytosol. 1-tetradec-7-enoyl-sn-glycerol 3-phosphate O-acyltransferase (n-C14:1) (EC 2.3.1.51), encoded by ZMO1_ZMO0419.
- H+ + 1,2-ditetradec-7-enoyl-sn-glycerol 3-phosphate + CTP -> CDP-1,2-ditetradec-7-enoylglycerol + Diphosphate in the cytosol. CDP-diacylglycerol synthetase (n-C14:1) (EC 2.7.7.41), encoded by ZMO1_ZMO1151.
- CDP-1,2-ditetradec-7-enoylglycerol + H2O -> 2 H+ + 1,2-ditetradec-7-enoyl-sn-glycerol 3-phosphate + CMP in the cytosol. CDP-Diacylglycerol pyrophostatase (n-C14:1) (EC 3.6.1.26), no gene assigned.
- 1,2-ditetradec-7-enoyl-sn-glycerol 3-phosphate + H2O -> Phosphate + 1,2-Diacyl-sn-glycerol (ditetradec-7-enoyl, n-C14:1) in the cytosol. Phosphatidate phosphatase (n-C14:1), no gene assigned.
- ATP + 1,2-Diacyl-sn-glycerol (ditetradec-7-enoyl, n-C14:1) -> H+ + 1,2-ditetradec-7-enoyl-sn-glycerol 3-phosphate + ADP in the cytosol. Diacylglycerol kinase (n-C14:1), no gene assigned.
- Glycerol 3-phosphate + CDP-1,2-ditetradec-7-enoylglycerol -> Phosphatidylglycerophosphate (ditetradec-7-enoyl, n-C14:1) + H+ + CMP in the cytosol. Phosphatidylglycerol synthase (n-C14:1), encoded by ZMO1_ZMO0096.
- Phosphatidylglycerophosphate (ditetradec-7-enoyl, n-C14:1) + H2O -> Phosphate + Phosphatidylglycerol (ditetradec-7-enoyl, n-C14:1) in the cytosol. Phosphatidylglycerol phosphate phosphatase (n-C14:1), no gene assigned.
- 2-Acyl-sn-glycero-3-phosphoglycerol (n-C14:1) + Phosphatidylglycerol (ditetradec-7-enoyl, n-C14:1) -> Glycerophosphoglycerol + Acyl phosphatidylglycerol (n-C14:1) in the cytosol. Lysophospholipase L2 (acyltransferase, 2-acyl-glycerophosphoglycerol, n-C14:1), no gene assigned.
- Phosphatidylglycerol (ditetradec-7-enoyl, n-C14:1) + 2-Acyl-sn-glycero-3-phosphoethanolamine (n-C14:1) -> Acyl phosphatidylglycerol (n-C14:1) + Sn-Glycero-3-phosphoethanolamine in the cytosol. Lysophospholipase L2 (acyltransferase, 2-acyl-glycerophosphoethanolamine, n-C14:1), no gene assigned.
- L-Serine + CDP-1,2-ditetradec-7-enoylglycerol -> H+ + CMP + Phosphatidylserine (ditetradec-7-enoyl, n-C14:1) in the cytosol. Phosphatidylserine syntase (n-C14:1), encoded by ZMO1_ZMO1159.
- H+ + Phosphatidylserine (ditetradec-7-enoyl, n-C14:1) -> Phosphatidylethanolamine (ditetradec-7-enoyl, n-C14:1) + CO2 in the cytosol. Phosphatidylserine decarboxylase (n-C14:1), no gene assigned.
- Glycerol 3-phosphate + Cis-octadec-11-enoyl-[acyl-carrier protein] (n-C18:1) -> 1-octadec-11-enoyl-sn-glycerol 3-phosphate + Acyl carrier protein in the cytosol. Glycerol-3-phosphate acyltransferase (C18:1) (EC 2.3.1.15), encoded by ZMO1_ZMO1279.
- 1-octadec-11-enoyl-sn-glycerol 3-phosphate + Cis-octadec-11-enoyl-[acyl-carrier protein] (n-C18:1) -> 1,2-dioctadec-11-enoyl-sn-glycerol 3-phosphate + Acyl carrier protein in the cytosol. 1-octadec-7-enoyl-sn-glycerol 3-phosphate O-acyltransferase (n-C18:1) (EC 2.3.1.51), encoded by ZMO1_ZMO0419.
- H+ + 1,2-dioctadec-11-enoyl-sn-glycerol 3-phosphate + CTP -> Diphosphate + CDP-1,2-dioctadec-11-enoylglycerol in the cytosol. CDP-diacylglycerol synthetase (n-C18:1) (EC 2.7.7.41), encoded by ZMO1_ZMO1151.
- CDP-1,2-dioctadec-11-enoylglycerol + H2O -> 2 H+ + 1,2-dioctadec-11-enoyl-sn-glycerol 3-phosphate + CMP in the cytosol. CDP-Diacylglycerol pyrophostatase (n-C18:1) (EC 3.6.1.26), no gene assigned.
- 1,2-dioctadec-11-enoyl-sn-glycerol 3-phosphate + H2O -> Phosphate + 1,2-Diacyl-sn-glycerol (dioctadec-11-enoyl, n-C18:1) in the cytosol. Phosphatidate phosphatase (n-C18:1), no gene assigned.
- ATP + 1,2-Diacyl-sn-glycerol (dioctadec-11-enoyl, n-C18:1) -> H+ + 1,2-dioctadec-11-enoyl-sn-glycerol 3-phosphate + ADP in the cytosol. Diacylglycerol kinase (n-C18:1), no gene assigned.
- Glycerol 3-phosphate + CDP-1,2-dioctadec-11-enoylglycerol -> H+ + CMP + Phosphatidylglycerophosphate (dioctadec-11-enoyl, n-C18:1) in the cytosol. Phosphatidylglycerol synthase (n-C18:1) (EC 2.7.8.5), encoded by ZMO1_ZMO0096.
- H2O + Phosphatidylglycerophosphate (dioctadec-11-enoyl, n-C18:1) -> Phosphate + Phosphatidylglycerol (dioctadec-11-enoyl, n-C18:1) in the cytosol. Phosphatidylglycerol phosphate phosphatase (n-C18:1) (EC 3.1.3.27), no gene assigned.
- 2-Acyl-sn-glycero-3-phosphoglycerol (n-C18:1) + Phosphatidylglycerol (dioctadec-11-enoyl, n-C18:1) -> Glycerophosphoglycerol + Acyl phosphatidylglycerol (n-C18:1) in the cytosol. Lysophospholipase L2 (acyltransferase, 2-acyl-glycerophosphoglycerol, n-C18:1), no gene assigned.
- 2-Acyl-sn-glycero-3-phosphoethanolamine (n-C18:1) + Phosphatidylglycerol (dioctadec-11-enoyl, n-C18:1) -> Acyl phosphatidylglycerol (n-C18:1) + Sn-Glycero-3-phosphoethanolamine in the cytosol. Lysophospholipase L2 (acyltransferase, 2-acyl-glycerophosphoethanolamine, n-C18:1), no gene assigned.
- 2 S-Adenosyl-L-methionine + Phosphatidylglycerol (dioctadec-11-enoyl, n-C18:1) -> 2 H+ + 2 S-Adenosyl-L-homocysteine + Cyclopropane phosphatidylglycerol (dioctadec-11,12-cyclo-anoyl, n-C18:0 cyclo) in the cytosol. Cyclopropane fatty acid synthase (Phosphatidylglycerol, n-C18:0) (EC 2.1.1.79), encoded by ZMO1_ZMO1033.
- L-Serine + CDP-1,2-dioctadec-11-enoylglycerol -> H+ + Phosphatidylserine (dioctadec-11-enoyl, n-C18:1) + CMP in the cytosol. Phosphatidylserine syntase (n-C18:1) (EC 2.7.8.8), encoded by ZMO1_ZMO1159.
- H+ + Phosphatidylserine (dioctadec-11-enoyl, n-C18:1) -> Phosphatidylethanolamine (dioctadec-11-enoyl, n-C18:1) + CO2 in the cytosol. Phosphatidylserine decarboxylase (n-C18:1) (EC 4.1.1.65), no gene assigned.
- 2 S-Adenosyl-L-methionine + Phosphatidylethanolamine (dioctadec-11-enoyl, n-C18:1) -> 2 H+ + 2 S-Adenosyl-L-homocysteine + Cyclopropane phosphatidylethanolamine (dioctadec-11,12-cyclo-anoyl, n-C18:0 cyclo) in the cytosol. Cyclopropane fatty acid synthase (Phosphatidylethanolamine, n-C18:0) (EC 2.1.1.79), encoded by ZMO1_ZMO1033.
- Glycerol 3-phosphate + Myristoyl-ACP (n-C14:0ACP) -> 1-tetradecanoyl-sn-glycerol 3-phosphate + Acyl carrier protein in the cytosol. Glycerol-3-phosphate acyltransferase (C14:0) (EC 2.3.1.15), encoded by ZMO1_ZMO1279 or ZMO1_ZMO2012.
- 1-tetradecanoyl-sn-glycerol 3-phosphate + Myristoyl-ACP (n-C14:0ACP) -> 1,2-ditetradecanoyl-sn-glycerol 3-phosphate + Acyl carrier protein in the cytosol. 1-tetradecanoyl-sn-glycerol 3-phosphate O-acyltransferase (n-C14:0) (EC 2.3.1.51), encoded by ZMO1_ZMO0419.
- H+ + CTP + 1,2-ditetradecanoyl-sn-glycerol 3-phosphate -> CDP-1,2-ditetradecanoylglycerol + Diphosphate in the cytosol. CDP-diacylglycerol synthetase (n-C14:0) (EC 2.7.7.41), encoded by ZMO1_ZMO1151.
- L-Serine + CDP-1,2-ditetradecanoylglycerol -> H+ + Phosphatidylserine (ditetradecanoyl, n-C14:0) + CMP in the cytosol. Phosphatidylserine syntase (n-C14:0), encoded by ZMO1_ZMO1159.
- H+ + Phosphatidylserine (ditetradecanoyl, n-C14:0) -> Phosphatidylethanolamine (ditetradecanoyl, n-C14:0) + CO2 in the cytosol. Phosphatidylserine decarboxylase (n-C14:0), no gene assigned.
- CDP-1,2-ditetradecanoylglycerol + H2O -> 2 H+ + 1,2-ditetradecanoyl-sn-glycerol 3-phosphate + CMP in the cytosol. CDP-Diacylglycerol pyrophostatase (n-C14:0) (EC 3.6.1.26), no gene assigned.
- 1,2-ditetradecanoyl-sn-glycerol 3-phosphate + H2O -> Phosphate + 1,2-Diacyl-sn-glycerol (ditetradecanoyl, n-C14:0) in the cytosol. Phosphatidate phosphatase (n-C14:0), no gene assigned.
- ATP + 1,2-Diacyl-sn-glycerol (ditetradecanoyl, n-C14:0) -> H+ + ADP + 1,2-ditetradecanoyl-sn-glycerol 3-phosphate in the cytosol. Diacylglycerol kinase (n-C14:0), no gene assigned.
- Glycerol 3-phosphate + CDP-1,2-ditetradecanoylglycerol -> H+ + Phosphatidylglycerophosphate (ditetradecanoyl, n-C14:0) + CMP in the cytosol. Phosphatidylglycerol synthase (n-C14:0), encoded by ZMO1_ZMO0096.
- Phosphatidylglycerophosphate (ditetradecanoyl, n-C14:0) + H2O -> Phosphate + Phosphatidylglycerol (ditetradecanoyl, n-C14:0) in the cytosol. Phosphatidylglycerol phosphate phosphatase (n-C14:0), no gene assigned.
- 2-Acyl-sn-glycero-3-phosphoglycerol (n-C14:0) + Phosphatidylglycerol (ditetradecanoyl, n-C14:0) -> Glycerophosphoglycerol + Acyl phosphatidylglycerol (n-C14:0) in the cytosol. Lysophospholipase L2 (acyltransferase, 2-acyl-glycerophosphoglycerol, n-C14:0), no gene assigned.
- 2-Acyl-sn-glycero-3-phosphoethanolamine (n-C14:0) + Phosphatidylglycerol (ditetradecanoyl, n-C14:0) -> Acyl phosphatidylglycerol (n-C14:0) + Sn-Glycero-3-phosphoethanolamine in the cytosol. Lysophospholipase L2 (acyltransferase, 2-acyl-glycerophosphoethanolamine, n-C14:0), no gene assigned.
- Glycerol 3-phosphate + Palmitoyl-ACP (n-C16:0ACP) -> 1-hexadecanoyl-sn-glycerol 3-phosphate + Acyl carrier protein in the cytosol. Glycerol-3-phosphate acyltransferase (C16:0) (EC 2.3.1.15), encoded by ZMO1_ZMO1279 or ZMO1_ZMO2012.
- 1-hexadecanoyl-sn-glycerol 3-phosphate + Palmitoyl-ACP (n-C16:0ACP) -> 1,2-dihexadecanoyl-sn-glycerol 3-phosphate + Acyl carrier protein in the cytosol. 1-hexadecanoyl-sn-glycerol 3-phosphate O-acyltransferase (n-C16:0) (EC 2.3.1.51), encoded by ZMO1_ZMO0419.
- 1,2-dihexadecanoyl-sn-glycerol 3-phosphate + H+ + CTP -> Diphosphate + CDP-1,2-dihexadecanoylglycerol in the cytosol. CDP-diacylglycerol synthetase (n-C16:0) (EC 2.7.7.41), encoded by ZMO1_ZMO1151.
- H2O + CDP-1,2-dihexadecanoylglycerol -> 1,2-dihexadecanoyl-sn-glycerol 3-phosphate + 2 H+ + CMP in the cytosol. CDP-Diacylglycerol pyrophostatase (n-C16:0) (EC 3.6.1.26), no gene assigned.
- 1,2-dihexadecanoyl-sn-glycerol 3-phosphate + H2O -> Phosphate + 1,2-Diacyl-sn-glycerol (dihexadecanoyl, n-C16:0) in the cytosol. Phosphatidate phosphatase (n-C16:0) (EC 3.1.3.4), no gene assigned.
- ATP + 1,2-Diacyl-sn-glycerol (dihexadecanoyl, n-C16:0) -> 1,2-dihexadecanoyl-sn-glycerol 3-phosphate + H+ + ADP in the cytosol. Diacylglycerol kinase (n-C16:0) (EC 2.7.1.107), no gene assigned.
- Glycerol 3-phosphate + CDP-1,2-dihexadecanoylglycerol -> H+ + Phosphatidylglycerophosphate (dihexadecanoyl, n-C16:0) + CMP in the cytosol. Phosphatidylglycerol synthase (n-C16:0) (EC 2.7.8.5), encoded by ZMO1_ZMO0096.
- Phosphatidylglycerophosphate (dihexadecanoyl, n-C16:0) + H2O -> Phosphate + Phosphatidylglycerol (dihexadecanoyl, n-C16:0) in the cytosol. Phosphatidylglycerol phosphate phosphatase (n-C16:0) (EC 3.1.3.27), encoded by ZMO1_ZMO0513.
- 2-Acyl-sn-glycero-3-phosphoglycerol (n-C16:0) + Phosphatidylglycerol (dihexadecanoyl, n-C16:0) -> Glycerophosphoglycerol + Acyl phosphatidylglycerol (n-C16:0) in the cytosol. Lysophospholipase L2 (acyltransferase, 2-acyl-glycerophosphoglycerol, n-C16:0), no gene assigned.
- 2-Acyl-sn-glycero-3-phosphoethanolamine (n-C16:0) + Phosphatidylglycerol (dihexadecanoyl, n-C16:0) -> Acyl phosphatidylglycerol (n-C16:0) + Sn-Glycero-3-phosphoethanolamine in the cytosol. Lysophospholipase L2 (acyltransferase, 2-acyl-glycerophosphoethanolamine, n-C16:0), no gene assigned.
- L-Serine + CDP-1,2-dihexadecanoylglycerol -> H+ + Phosphatidylserine (dihexadecanoyl, n-C16:0) + CMP in the cytosol. Phosphatidylserine syntase (n-C16:0) (EC 2.7.8.8), encoded by ZMO1_ZMO1159.
- H+ + Phosphatidylserine (dihexadecanoyl, n-C16:0) -> Phosphatidylethanolamine (dihexadecanoyl, n-C16:0) + CO2 in the cytosol. Phosphatidylserine decarboxylase (n-C16:0) (EC 4.1.1.65), no gene assigned.
- Glycerol 3-phosphate + Cis-hexadec-9-enoyl-[acyl-carrier protein] (n-C16:1) -> 1-hexadec-9-enoyl-sn-glycerol 3-phosphate + Acyl carrier protein in the cytosol. Glycerol-3-phosphate acyltransferase (C16:1) (EC 2.3.1.15), encoded by ZMO1_ZMO1279.
- Cis-hexadec-9-enoyl-[acyl-carrier protein] (n-C16:1) + 1-hexadec-9-enoyl-sn-glycerol 3-phosphate -> 1,2-dihexadec-9-enoyl-sn-glycerol 3-phosphate + Acyl carrier protein in the cytosol. 1-hexadec-7-enoyl-sn-glycerol 3-phosphate O-acyltransferase (n-C16:1) (EC 2.3.1.51), encoded by ZMO1_ZMO0419.
- H+ + CTP + 1,2-dihexadec-9-enoyl-sn-glycerol 3-phosphate -> CDP-1,2-dihexadec-9-enoylglycerol + Diphosphate in the cytosol. CDP-diacylglycerol synthetase (n-C16:1) (EC 2.7.7.41), encoded by ZMO1_ZMO1151.
- CDP-1,2-dihexadec-9-enoylglycerol + H2O -> 2 H+ + 1,2-dihexadec-9-enoyl-sn-glycerol 3-phosphate + CMP in the cytosol. CDP-Diacylglycerol pyrophostatase (n-C16:1) (EC 3.6.1.26), no gene assigned.
- 1,2-dihexadec-9-enoyl-sn-glycerol 3-phosphate + H2O -> Phosphate + 1,2-Diacyl-sn-glycerol (dihexadec-9-enoyl, n-C16:1) in the cytosol. Phosphatidate phosphatase (n-C16:1), no gene assigned.
- ATP + 1,2-Diacyl-sn-glycerol (dihexadec-9-enoyl, n-C16:1) -> H+ + ADP + 1,2-dihexadec-9-enoyl-sn-glycerol 3-phosphate in the cytosol. Diacylglycerol kinase (n-C16:1), encoded by ZMO1_ZMO1391 or ZMO1_ZMO1428.
- CDP-1,2-dihexadec-9-enoylglycerol + L-Serine -> H+ + Phosphatidylserine (dihexadec-9-enoyl, n-C16:1) + CMP in the cytosol. Phosphatidylserine syntase (n-C16:1) (EC 2.7.8.8), encoded by ZMO1_ZMO1159.
- H+ + Phosphatidylserine (dihexadec-9-enoyl, n-C16:1) -> Phosphatidylethanolamine (dihexadec-9enoyl, n-C16:1) + CO2 in the cytosol. Phosphatidylserine decarboxylase (n-C16:1) (EC 4.1.1.65), no gene assigned.
- 2 S-Adenosyl-L-methionine + Phosphatidylethanolamine (dihexadec-9enoyl, n-C16:1) -> 2 H+ + Cyclopropane phosphatidylethanolamine (dihexadec-9,10-cyclo-anoyl, n-C16:0 cyclo) + 2 S-Adenosyl-L-homocysteine in the cytosol. Cyclopropane fatty acid synthase (Phosphatidylethanolamine, n-C16:0) (EC 2.1.1.79), encoded by ZMO1_ZMO1033.
- CDP-1,2-dihexadec-9-enoylglycerol + Glycerol 3-phosphate -> H+ + Phosphatidylglycerophosphate (dihexadec-9-enoyl, n-C16:1) + CMP in the cytosol. Phosphatidylglycerol synthase (n-C16:1) (EC 2.7.8.5), encoded by ZMO1_ZMO0096.
- Phosphatidylglycerophosphate (dihexadec-9-enoyl, n-C16:1) + H2O -> Phosphatidylglycerol (dihexadec-9-enoyl, n-C16:1) + Phosphate in the cytosol. Phosphatidylglycerol phosphate phosphatase (n-C16:1) (EC 3.1.3.27), no gene assigned.
- Phosphatidylglycerol (dihexadec-9-enoyl, n-C16:1) + 2-Acyl-sn-glycero-3-phosphoglycerol (n-C16:1) -> Glycerophosphoglycerol + Acyl phosphatidylglycerol (n-C16:1) in the cytosol. Lysophospholipase L2 (acyltransferase, 2-acyl-glycerophosphoglycerol, n-C16:1), no gene assigned.
- Phosphatidylglycerol (dihexadec-9-enoyl, n-C16:1) + 2 S-Adenosyl-L-methionine -> 2 H+ + 2 S-Adenosyl-L-homocysteine + Cyclopropane phosphatidylglycerol (dihexadec-9,10-cyclo-anoyl, n-C16:0 cyclo) in the cytosol. Cyclopropane fatty acid synthase (Phosphatidylglycerol, n-C16:0) (EC 2.1.1.79), encoded by ZMO1_ZMO1033.
- Phosphatidylglycerol (dihexadec-9-enoyl, n-C16:1) + 2-Acyl-sn-glycero-3-phosphoethanolamine (n-C16:1) -> Acyl phosphatidylglycerol (n-C16:1) + Sn-Glycero-3-phosphoethanolamine in the cytosol. Lysophospholipase L2 (acyltransferase, 2-acyl-glycerophosphoethanolamine, n-C16:1), no gene assigned.
- Glycerol 3-phosphate + Octadecanoyl-ACP (n-C18:0ACP) -> 1-octadecanoyl-sn-glycerol 3-phosphate + Acyl carrier protein in the cytosol. Glycerol-3-phosphate acyltransferase (C18:0) (EC 2.3.1.15), encoded by ZMO1_ZMO1900.
- Octadecanoyl-ACP (n-C18:0ACP) + 1-octadecanoyl-sn-glycerol 3-phosphate -> 1,2-dioctadecanoyl-sn-glycerol 3-phosphate + Acyl carrier protein in the cytosol. 1-octadecanoyl-sn-glycerol 3-phosphate O-acyltransferase (n-C18:0) (EC 2.3.1.51), encoded by ZMO1_ZMO0419.
- H+ + CTP + 1,2-dioctadecanoyl-sn-glycerol 3-phosphate -> CDP-1,2-dioctadecanoylglycerol + Diphosphate in the cytosol. CDP-diacylglycerol synthetase (n-C18:0) (EC 2.7.7.41), encoded by ZMO1_ZMO1151.
- L-Serine + CDP-1,2-dioctadecanoylglycerol -> H+ + Phosphatidylserine (dioctadecanoyl, n-C18:0) + CMP in the cytosol. Phosphatidylserine syntase (n-C18:0) (EC 2.7.8.8), encoded by ZMO1_ZMO1159.
- H+ + Phosphatidylserine (dioctadecanoyl, n-C18:0) -> Phosphatidylethanolamine (dioctadecanoyl, n-C18:0) + CO2 in the cytosol. Phosphatidylserine decarboxylase (n-C18:0) (EC 4.1.1.65), no gene assigned.
- CDP-1,2-dioctadecanoylglycerol + H2O -> 2 H+ + 1,2-dioctadecanoyl-sn-glycerol 3-phosphate + CMP in the cytosol. CDP-Diacylglycerol pyrophostatase (n-C18:0) (EC 3.6.1.26), no gene assigned.
- H2O + 1,2-dioctadecanoyl-sn-glycerol 3-phosphate -> Phosphate + 1,2-Diacyl-sn-glycerol (dioctadecanoyl, n-C18:0) in the cytosol. Phosphatidate phosphatase (n-C18:0), no gene assigned.
- ATP + 1,2-Diacyl-sn-glycerol (dioctadecanoyl, n-C18:0) -> H+ + ADP + 1,2-dioctadecanoyl-sn-glycerol 3-phosphate in the cytosol. Diacylglycerol kinase (n-C18:0), no gene assigned.
- Glycerol 3-phosphate + Dodecanoyl-ACP (n-C12:0ACP) -> 1-dodecanoyl-sn-glycerol 3-phosphate + Acyl carrier protein in the cytosol. Glycerol-3-phosphate acyltransferase (C12:0) (EC 2.3.1.15), no gene assigned.
- Dodecanoyl-ACP (n-C12:0ACP) + 1-dodecanoyl-sn-glycerol 3-phosphate -> 1,2-didodecanoyl-sn-glycerol 3-phosphate + Acyl carrier protein in the cytosol. 1-tetradecanoyl-sn-glycerol 3-phosphate O-acyltransferase (n-C12:0) (EC 2.3.1.51), encoded by ZMO1_ZMO0419.
- H2O + 1,2-didodecanoyl-sn-glycerol 3-phosphate -> Phosphate + 1,2-Diacyl-sn-glycerol (didodecanoyl, n-C12:0) in the cytosol. Phosphatidate phosphatase (n-C12:0), no gene assigned.
- ATP + 1,2-Diacyl-sn-glycerol (didodecanoyl, n-C12:0) -> H+ + ADP + 1,2-didodecanoyl-sn-glycerol 3-phosphate in the cytosol. Diacylglycerol kinase (n-C12:0), no gene assigned.
- H+ + CTP + 1,2-didodecanoyl-sn-glycerol 3-phosphate -> CDP-1,2-didodecanoylglycerol + Diphosphate in the cytosol. CDP-diacylglycerol synthetase (n-C12:0) (EC 2.7.7.41), encoded by ZMO1_ZMO1151.
- CDP-1,2-didodecanoylglycerol + Glycerol 3-phosphate -> H+ + CMP + Phosphatidylglycerophosphate (didodecanoyl, n-C12:0) in the cytosol. Phosphatidylglycerol synthase (n-C12:0) (EC 2.7.8.5), encoded by ZMO1_ZMO0096.
- H2O + Phosphatidylglycerophosphate (didodecanoyl, n-C12:0) -> Phosphate + Phosphatidylglycerol (didodecanoyl, n-C12:0) in the cytosol. Phosphatidylglycerol phosphate phosphatase (n-C14:0) (EC 3.1.3.27), no gene assigned.
- 2-Acyl-sn-glycero-3-phosphoglycerol (n-C12:0) + Phosphatidylglycerol (didodecanoyl, n-C12:0) -> Glycerophosphoglycerol + Acyl phosphatidylglycerol (n-C12:0) in the cytosol. Lysophospholipase L2 (acyltransferase, 2-acyl-glycerophosphoglycerol, n-C12:0), no gene assigned.
- 2-Acyl-sn-glycero-3-phosphoethanolamine (n-C12:0) + Phosphatidylglycerol (didodecanoyl, n-C12:0) -> Acyl phosphatidylglycerol (n-C12:0) + Sn-Glycero-3-phosphoethanolamine in the cytosol. Lysophospholipase L2 (acyltransferase, 2-acyl-glycerophosphoethanolamine, n-C12:0), no gene assigned.
- CDP-1,2-didodecanoylglycerol + H2O -> 2 H+ + 1,2-didodecanoyl-sn-glycerol 3-phosphate + CMP in the cytosol. CDP-Diacylglycerol pyrophostatase (n-C12:0) (EC 3.6.1.26), no gene assigned.
- CDP-1,2-didodecanoylglycerol + L-Serine -> H+ + Phosphatidylserine (didodecanoyl, n-C12:0) + CMP in the cytosol. Phosphatidylserine syntase (n-C12:0) (EC 2.7.8.8), encoded by ZMO1_ZMO1159.
- H+ + Phosphatidylserine (didodecanoyl, n-C12:0) -> Phosphatidylethanolamine (didodecanoyl, n-C12:0) + CO2 in the cytosol. Phosphatidylserine decarboxylase (n-C12:0) (EC 4.1.1.65), encoded by ZMO1_ZMO1160.
- Glycerol 3-phosphate + Tetradecanoyl-phosphate (n-C14:0) -> H+ + Phosphate + 1-tetradecanoyl-sn-glycerol 3-phosphate in the cytosol. Acyl-phosphate:glycerol-3-phosphate acyltransferase (C14:0), encoded by ZMO1_ZMO1195.
- Glycerol 3-phosphate + Tetradecanoyl-phosphate (n-C14:1) -> H+ + Phosphate + 1-tetradec-7-enoyl-sn-glycerol 3-phosphate in the cytosol. Acyl-phosphate:glycerol-3-phosphate acyltransferase (C14:1), encoded by ZMO1_ZMO1195.
- Glycerol 3-phosphate + Octadecanoyl-phosphate (n-C18:1) -> 1-octadec-11-enoyl-sn-glycerol 3-phosphate + H+ + Phosphate in the cytosol. Acyl-phosphate:glycerol-3-phosphate acyltransferase (C18:1), encoded by ZMO1_ZMO1195.
- Glycerol 3-phosphate + Hexadecanoyl-phosphate (n-C16:0) -> H+ + 1-hexadecanoyl-sn-glycerol 3-phosphate + Phosphate in the cytosol. Acyl-phosphate:glycerol-3-phosphate acyltransferase (C16:0), encoded by ZMO1_ZMO1195.
- Glycerol 3-phosphate + Hexadecanoyl-phosphate (n-C16:1) -> H+ + Phosphate + 1-hexadec-9-enoyl-sn-glycerol 3-phosphate in the cytosol. Acyl-phosphate:glycerol-3-phosphate acyltransferase (C16:1), encoded by ZMO1_ZMO1195.
- Glycerol 3-phosphate + Octadecanoyl-phosphate (n-C18:0) -> H+ + Phosphate + 1-octadecanoyl-sn-glycerol 3-phosphate in the cytosol. Acyl-phosphate:glycerol-3-phosphate acyltransferase (C18:0), encoded by ZMO1_ZMO1195.
- Glycerol 3-phosphate + Dodecanoly-phosphate (n-C12:0) -> H+ + Phosphate + 1-dodecanoyl-sn-glycerol 3-phosphate in the cytosol. Acyl-phosphate:glycerol-3-phosphate acyltransferase (C12:0), encoded by ZMO1_ZMO1195.
- Phosphatidylglycerol (dioctadecanoyl, n-C18:0) + 2-Acyl-sn-glycero-3-phosphoethanolamine (n-C18:0) -> Sn-Glycero-3-phosphoethanolamine + Acyl phosphatidylglycerol (n-C18:0) in the cytosol. Lysophospholipase L2 (acyltransferase, 2-acyl-glycerophosphoethanolamine, n-C18:0), no gene assigned.
- 2-Acyl-sn-glycero-3-phosphoethanolamine (n-C14:0) + ATP + Tetradecanoate (n-C14:0) -> Diphosphate + Phosphatidylethanolamine (ditetradecanoyl, n-C14:0) + AMP in the cytosol. 2-acyl-glycerophospho-ethanolamine acyltransferase (n-C14:0), encoded by ZMO1_ZMO0704.
- ATP + Tetradecanoate (n-C14:0) + 2-Acyl-sn-glycero-3-phosphoglycerol (n-C14:0) -> Diphosphate + AMP + Phosphatidylglycerol (ditetradecanoyl, n-C14:0) in the cytosol. 2-acyl-glycerophospho-glycerol acyltransferase (n-C14:0), encoded by ZMO1_ZMO0704.
- H2O + Phosphatidylethanolamine (dihexadecanoyl, n-C16:0) -> Hexadecanoate (n-C16:0) + H+ + 2-Acyl-sn-glycero-3-phosphoethanolamine (n-C16:0) in the periplasm. Phospholipase A1 (phosphatidylethanolamine, n-C16:0) (periplasm) (EC 3.1.1.32), no gene assigned.
- H2O + Phosphatidylethanolamine (dihexadec-9enoyl, n-C16:1) -> H+ + 2-Acyl-sn-glycero-3-phosphoethanolamine (n-C16:1) + Hexadecenoate (n-C16:1) in the periplasm. Phospholipase A1 (phosphatidylethanolamine, n-C16:1) (periplasm), no gene assigned.
- H2O + 2-Acyl-sn-glycero-3-phosphoethanolamine (n-C18:0) -> H+ + Octadecanoate (n-C18:0) + Sn-Glycero-3-phosphoethanolamine in the cytosol. Lysophospholipase L2 (2-acylglycerophosphoethanolamine, n-C18:0) (EC 3.1.1.5), no gene assigned.
- Octadecanoate (n-C18:0) + 2-Acyl-sn-glycero-3-phosphoglycerol (n-C18:0) + ATP -> Diphosphate + Phosphatidylglycerol (dioctadecanoyl, n-C18:0) + AMP in the cytosol. 2-acyl-glycerophospho-glycerol acyltransferase (n-C18:0), encoded by ZMO1_ZMO0704.
- Octadecanoate (n-C18:0) + ATP + 2-Acyl-sn-glycero-3-phosphoethanolamine (n-C18:0) -> Diphosphate + Phosphatidylethanolamine (dioctadecanoyl, n-C18:0) + AMP in the cytosol. 2-acyl-glycerophospho-ethanolamine acyltransferase (n-C18:0) (EC 2.3.1.40), encoded by ZMO1_ZMO0704.
- H2O + 2-Acyl-sn-glycero-3-phosphoglycerol (n-C16:1) -> Glycerophosphoglycerol + H+ + Hexadecenoate (n-C16:1) in the cytosol. Lysophospholipase L2 (2-acylglycerophosphoglycerol, n-C16:1), no gene assigned.
- Hexadecenoate (n-C16:1) + ATP + 2-Acyl-sn-glycero-3-phosphoethanolamine (n-C16:1) -> Diphosphate + Phosphatidylethanolamine (dihexadec-9enoyl, n-C16:1) + AMP in the cytosol. 2-acyl-glycerophospho-ethanolamine acyltransferase (n-C16:1), encoded by ZMO1_ZMO0704.
- Hexadecenoate (n-C16:1) + ATP + 2-Acyl-sn-glycero-3-phosphoglycerol (n-C16:1) -> Phosphatidylglycerol (dihexadec-9-enoyl, n-C16:1) + Diphosphate + AMP in the cytosol. 2-acyl-glycerophospho-glycerol acyltransferase (n-C16:1), encoded by ZMO1_ZMO0704.
- 2-Acyl-sn-glycero-3-phosphoglycerol (n-C18:1) + H2O -> Glycerophosphoglycerol + H+ + Octadecenoate (n-C18:1) in the cytosol. Lysophospholipase L2 (2-acylglycerophosphoglycerol, n-C18:1), no gene assigned.
- Octadecenoate (n-C18:1) + ATP + 2-Acyl-sn-glycero-3-phosphoglycerol (n-C18:1) -> Diphosphate + Phosphatidylglycerol (dioctadec-11-enoyl, n-C18:1) + AMP in the cytosol. 2-acyl-glycerophospho-glycerol acyltransferase (n-C18:1), encoded by ZMO1_ZMO0704.
- Octadecenoate (n-C18:1) + ATP + 2-Acyl-sn-glycero-3-phosphoethanolamine (n-C18:1) -> Phosphatidylethanolamine (dioctadec-11-enoyl, n-C18:1) + Diphosphate + AMP in the cytosol. 2-acyl-glycerophospho-ethanolamine acyltransferase (n-C18:1), encoded by ZMO1_ZMO0704.
- H2O + 2-Acyl-sn-glycero-3-phosphoethanolamine (n-C14:1) -> H+ + Sn-Glycero-3-phosphoethanolamine + Tetradecenoate (n-C14:1) in the cytosol. Lysophospholipase L2 (2-acylglycerophosphoethanolamine, n-C14:1), no gene assigned.
- ATP + Tetradecenoate (n-C14:1) + 2-Acyl-sn-glycero-3-phosphoethanolamine (n-C14:1) -> Phosphatidylethanolamine (ditetradec-7-enoyl, n-C14:1) + Diphosphate + AMP in the cytosol. 2-acyl-glycerophospho-ethanolamine acyltransferase (n-C14:1), encoded by ZMO1_ZMO0704.
- ATP + 2-Acyl-sn-glycero-3-phosphoglycerol (n-C14:1) + Tetradecenoate (n-C14:1) -> Diphosphate + Phosphatidylglycerol (ditetradec-7-enoyl, n-C14:1) + AMP in the cytosol. 2-acyl-glycerophospho-glycerol acyltransferase (n-C14:1), encoded by ZMO1_ZMO0704.
- H2O + 2-Acyl-sn-glycero-3-phosphoethanolamine (n-C16:1) -> H+ + Hexadecenoate (n-C16:1) + Sn-Glycero-3-phosphoethanolamine in the cytosol. Lysophospholipase L2 (2-acylglycerophosphoethanolamine, n-C16:1), no gene assigned.
- H2O + 2-Acyl-sn-glycero-3-phosphoethanolamine (n-C18:1) -> H+ + Octadecenoate (n-C18:1) + Sn-Glycero-3-phosphoethanolamine in the cytosol. Lysophospholipase L2 (2-acylglycerophosphoethanolamine, n-C18:1), no gene assigned.
- 2-Acyl-sn-glycero-3-phosphoglycerol (n-C18:0) + H2O -> Glycerophosphoglycerol + H+ + Octadecanoate (n-C18:0) in the cytosol. Lysophospholipase L2 (2-acylglycerophosphoglycerol, n-C18:0), no gene assigned.
- H2O + 2-Acyl-sn-glycero-3-phosphoglycerol (n-C14:1) -> Glycerophosphoglycerol + H+ + Tetradecenoate (n-C14:1) in the cytosol. Lysophospholipase L2 (2-acylglycerophosphoglycerol, n-C14:1), no gene assigned.
- H2O + Phosphatidylethanolamine (didodecanoyl, n-C12:0) -> H+ + Dodecanoate (n-C12:0) + 2-Acyl-sn-glycero-3-phosphoethanolamine (n-C12:0) in the periplasm. Phospholipase A1 (phosphatidylethanolamine, n-C12:0) (periplasm), no gene assigned.
- H2O + Phosphatidylethanolamine (dioctadec-11-enoyl, n-C18:1) -> Octadecenoate (n-C18:1) + H+ + 2-Acyl-sn-glycero-3-phosphoethanolamine (n-C18:1) in the periplasm. Phospholipase A1 (phosphatidylethanolamine, n-C18:1) (periplasm), no gene assigned.

Subsystem: Glycerophospholipid Metabolism